One subsystem of AGORA2 Acinetobacter calcoaceticus TG19588, a genome-scale metabolic model of Acinetobacter calcoaceticus TG19588, version 2.01: 66 reactions and 50 genes.

- AMP + ATP <-> 2 ADP in the cytosol. Adenylate Kinase (EC 2.7.4.3), encoded by 1221294.3.1096_17.peg.
- AMP + GTP <-> ADP + GDP in the cytosol. Adentylate Kinase (GTP) (EC 2.7.4.10, 2.7.4.4), encoded by 1221294.3.1096_17.peg.
- ATP -> 3,5-cyclic AMP(1-) + Diphosphate in the cytosol. Adenylate Cyclase (EC 4.6.1.1), encoded by (B790_RS0111135 or B790_RS0102215) or (B790_RS0102215 or B790_RS0111135).
- 3,5-cyclic AMP(1-) + H2O -> AMP + H+ in the cytosol. 3, 5-Cyclic-Nucleotide Phosphodiesterase (EC 3.1.4.17, 3.1.4.53), encoded by B790_RS0107860.
- ADPribose + H2O -> AMP + 2 H+ + alpha-D-Ribose 5-phosphate in the cytosol. ADPribose Diphosphatase (EC 3.6.1.13), encoded by B790_RS0104100 or DY143_RS01125.
- L-aspartate + GTP + IMP -> N6-(1,2-Dicarboxyethyl)-AMP + GDP + 2 H+ + phosphate in the cytosol. Adenylosuccinate Synthase (EC 6.3.4.4), encoded by 1221294.3.966.peg.
- P(1),P(4)-bis(5-adenosyl) tetraphosphate(4-) + H2O -> 2 ADP + 2 H+ in the cytosol. Ap4A hydrolase (EC 3.6.1.41), encoded by B790_RS0116400.
- H2O + adenosine 3,5-bismonophosphate(4-) -> AMP + phosphate in the cytosol. 3, 5-Bisphosphate Nucleotidase (EC 3.1.3.7, 3.1.3.97), encoded by B790_RS0102265.
- 3,5-Cyclic nucleotide + H2O <-> Nucleoside 5-phosphate in the cytosol. 3,5-Cyclic-nucleotide 5-nucleotidohydrolase, encoded by B790_RS0107860.
- ATP + CMP <-> ADP + CDP in the cytosol. Cytidylate Kinase (CMP) (EC 2.7.4.14, 2.7.4.25), encoded by B790_RS0102385 or cmk.
- AMP + CTP <-> ADP + CDP in the cytosol. adenylate kinase (CTP), encoded by 1221294.3.1096_17.peg.
- ATP + CDP <-> ADP + CTP in the cytosol. Nucleoside-Diphosphate Kinase (ATP:CDP) (EC 2.7.4.6), encoded by B790_RS0113275 or ndk.
- CTP + H2O + H+ -> Ammonium + UTP in the cytosol. dCTP deaminase (EC 3.5.4.13), encoded by B790_RS0107430 or dcd.
- ATP + Ammonium + UTP -> ADP + CTP + 2 H+ + phosphate in the cytosol. CTP Synthase (NH3) (EC 6.3.4.2), encoded by B790_RS0108270 or (WP_005048286.1 or B790_RS0105295).
- ATP + UDP <-> ADP + UTP in the cytosol. Nucleoside-Diphosphate Kinase (ATP:UDP) (EC 2.7.4.6), encoded by 1221294.3.2611_16.peg.
- AMP + UTP <-> ADP + UDP in the cytosol. Uridine triphosphate:AMP phosphotransferase (EC 2.7.4.10), encoded by 1221294.3.1096_17.peg.
- CDP + Reduced thioredoxin -> dCDP + H2O + Oxidized thioredoxin in the cytosol. Ribonucleoside-Diphosphate Reductase (CDP) (EC 1.17.4.1), encoded by B790_RS0107650 or B790_RS0107640.
- AMP + dCTP <-> ADP + dCDP in the cytosol. adenylate kinase (dCTP), encoded by 1221294.3.1096_17.peg.
- ATP + dCMP <-> ADP + dCDP in the cytosol. Cytidylate Kinase (dCMP) (EC 2.7.4.13, 2.7.4.14, 2.7.4.25), encoded by B790_RS0102385 or cmk.
- ATP + dCDP <-> ADP + dCTP in the cytosol. Nucleoside-Diphosphate Kinase (ATP:dCDP) (EC 2.7.4.6), encoded by B790_RS0113275 or ndk.
- dCTP + H2O + H+ -> dUTP + Ammonium in the cytosol. dCTP deaminase (EC 3.5.4.13), encoded by B790_RS0107430 or dcd.
- AMP + dUTP <-> ADP + dUDP in the cytosol. adenylate kinase (dUTP), encoded by 1221294.3.1096_17.peg.
- ATP + dUDP <-> ADP + dUTP in the cytosol. Nucleoside-Diphosphate Kinase (ATP:dUDP) (EC 2.7.4.6), encoded by B790_RS0113275 or ndk.
- ATP + dUMP <-> ADP + dUDP in the cytosol. ATP:dUMP Phosphotransferase (EC 3.2.1.18), encoded by (B790_RS0114675 or gmk) or tmk.
- ATP + dGMP <-> ADP + dGDP in the cytosol. Deoxyguanylate Kinase (dGMP:ATP) (EC 2.7.4.12, 2.7.4.13, 2.7.4.8), encoded by (B790_RS0114675 or gmk) or thiL or (gmk or B790_RS0114675).
- AMP + dGTP <-> ADP + dGDP in the cytosol. adenylate kinase (dGTP), encoded by 1221294.3.1096_17.peg.
- ATP + dGDP <-> ADP + dGTP in the cytosol. Nucleoside-Diphosphate Kinase (ATP:dGDP) (EC 2.7.4.6), encoded by B790_RS0113275 or ndk.
- dGTP + H2O -> Deoxyguanosine + triphosphate(5-) in the cytosol. Nucleoside triphosphate tripolyhydrolase (EC 3.1.5.1), encoded by DY143_RS12160.
- AMP + triphosphate(5-) <-> ADP + Diphosphate in the cytosol. adenylate kinase (Inorganic triphosphate) (EC 2.7.4.3), encoded by adk or B790_RS0105520.
- Deoxyuridine + phosphate <-> 2-Deoxy-D-ribose 1-phosphate + uracil in the cytosol. Deoxyuridine Phosphorylase (EC 2.4.2.1, 2.4.2.2, 2.4.2.3, 2.4.2.4), encoded by B790_RS0116020.
- H2O + IMP + NAD+ -> H+ + NADH + Xanthosine 5-phosphate in the cytosol. IMP Dehydrogenase (EC 1.1.1.205), encoded by 1221294.3.2795_19.peg or 1221294.3.3520_19.peg.
- ATP + L-glutamine + H2O + Xanthosine 5-phosphate -> AMP + L-glutamate + GMP + 2 H+ + Diphosphate in the cytosol. GMP Synthase (EC 6.3.5.2), encoded by 1221294.3.1667_17.peg or 1221294.3.3048_17.peg.
- ATP + GMP <-> ADP + GDP in the cytosol. Guanylate Kinase (GMP:ATP) (EC 2.7.4.8), encoded by (gmk or B790_RS0114675) or (B790_RS0114675 or gmk).
- dATP + GMP <-> dADP + GDP in the cytosol. guanylate kinase (GMPdATP) (EC 2.7.4.8), encoded by B790_RS0114675 or gmk.
- AMP + dATP <-> ADP + dADP in the cytosol. adenylate kinase (dATP), encoded by 1221294.3.1096_17.peg.
- ATP + dADP <-> ADP + dATP in the cytosol. Nucleoside-Diphosphate Kinase (ATP:dADP) (EC 2.7.4.6), encoded by B790_RS0113275 or ndk.
- ATP + dAMP(2-) <-> ADP + dADP in the cytosol. ATP:AMP Phosphotransferase Ec:2.7.4.11, encoded by adk or B790_RS0105520.
- GMP + H2O -> Guanosine + phosphate in the cytosol. 5-Nucleotidase (GMP) (EC 3.1.3.5), encoded by B790_RS0101105.
- Guanosine + H2O + H+ <-> Ammonium + xanthosine in the cytosol. Guanosine Aminohydrolase (EC 3.5.4.15), encoded by B790_RS0112500.
- phosphate + xanthosine <-> alpha-D-Ribose 1-phosphate + Xanthine in the cytosol. Purine-Nucleoside Phosphorylase (Xanthosine) (EC 2.4.2.-, 2.4.2.1), encoded by B790_RS0116020 or B790_RS0100840.
- Adenosine + phosphate <-> Adenine + alpha-D-Ribose 1-phosphate in the cytosol. Purine-Nucleoside Phosphorylase (Adenosine) (EC 2.4.2.1), encoded by B790_RS0116020.
- H2O + Xanthosine 5-phosphate -> phosphate + xanthosine in the cytosol. 5-Nucleotidase (XMP) (EC 3.1.3.5), encoded by B790_RS0101105.
- H2O + Inosine -> Hypoxanthine + D-ribose in the cytosol. Inosine hydrolase (EC 3.2.2.8), encoded by mutM.
- H2O + Hypoxanthine + NAD+ -> H+ + NADH + Xanthine in the cytosol. hypoxanthine dehydrogenase (EC 1.17.1.4), encoded by B790_RS0110785 or B790_RS0110790 or B790_RS0110790.
- ATP + GDP <-> ADP + GTP in the cytosol. Nucleoside-Diphosphate Kinase (ATP:GDP) (EC 2.7.4.6), encoded by B790_RS0113275 or ndk.
- ATP + dIDP <-> ADP + dITP(4-) in the cytosol. Nucleoside-Diphosphate Kinase (ATP:DIDP) (EC 2.7.4.6), encoded by ndk.
- ATP + Nucleoside phosphate <-> ADP + Nucleoside diphosphate in the cytosol. ATP:nucleoside-phosphate phosphotransferase, encoded by gmk or B790_RS0114675.
- dAMP(2-) + H2O -> 2-deoxyadenosine + phosphate in the cytosol. 5-Nucleotidase (dAMP) (EC 3.1.3.5, 3.1.3.89), encoded by B790_RS0101105.
- 2-deoxyadenosine + H2O + H+ -> Deoxyinosine + Ammonium in the cytosol. Deoxyadenosine Deaminase (EC 3.5.4.4), encoded by DY143_RS03860 or B790_RS0106830 or add or B790_RS0104920.
- AMP + H2O -> Adenosine + phosphate in the cytosol. 5-Nucleotidase (AMP) (EC 3.1.3.5), encoded by B790_RS0101105.
- Adenosine + ATP -> ADP + AMP + H+ in the cytosol. Adenosine Kinase (EC 2.7.1.20, 2.7.1.74), encoded by coaE or B790_RS0112395.
- dGMP + H2O -> Deoxyguanosine + phosphate in the cytosol. 5-Nucleotidase (dGMP) (EC 3.1.3.5, 3.1.3.89), encoded by B790_RS0101105.
- 3,5-cyclic GMP(1-) + H2O -> GMP + H+ in the cytosol. 3, 5-Cyclic-Nucleotide Phosphodiesterase (EC 3.1.4.17, 3.1.4.35), encoded by B790_RS0107860.
- H2O + Guanosine 3,5-bis(diphosphate) -> GDP + Diphosphate in the cytosol. guanosine-3,5-bis(diphosphate) 3-diphosphatase (EC 3.1.7.2), encoded by B790_RS0114685.
- ADP + Reduced thioredoxin -> dADP + H2O + Oxidized thioredoxin in the cytosol. Ribonucleoside-Diphosphate Reductase (ADP) (EC 1.17.4.1), encoded by B790_RS0107650 or B790_RS0107640.
- GDP + Reduced thioredoxin -> dGDP + H2O + Oxidized thioredoxin in the cytosol. Ribonucleoside-Diphosphate Reductase (GDP) (EC 1.17.4.1), encoded by B790_RS0107650 or B790_RS0107640.
- Reduced thioredoxin + UDP -> dUDP + H2O + Oxidized thioredoxin in the cytosol. Ribonucleoside-Diphosphate Reductase (UDP) (EC 1.17.4.1), encoded by B790_RS0107650 or B790_RS0107640.
- ATP + H+ + sulfate -> 5-adenylyl sulfate(2-) + Diphosphate in the cytosol. Sulfate Adenylyltransferase (EC 2.7.7.4), encoded by 1221294.3.1117_9.peg or 1221294.3.1118_10.peg.
- 5-adenylyl sulfate(2-) + ATP -> ADP + H+ + Phosphoadenosine phosphosulfate in the cytosol. Adenylyl-Sulfate Kinase (EC 2.7.1.25), encoded by 1221294.3.1117_9.peg.
- dUMP + 5,10-Methylenetetrahydrofolate -> 7,8-Dihydrofolate + dTMP in the cytosol. Thymidylate Synthase (EC 2.1.1.45), encoded by 1221294.3.2571_20.peg.
- ATP + dTMP -> ADP + dTDP in the cytosol. DTMP Kinase (EC 2.7.4.12, 2.7.4.13, 2.7.4.9), encoded by B790_RS0111430 or thiL or tmk.
- AMP + dTTP <-> ADP + dTDP in the cytosol. adenylate kinase (dTTP), encoded by 1221294.3.1096_17.peg.
- ATP + dTDP <-> ADP + dTTP in the cytosol. Nucleoside-Diphosphate Kinase (ATP:dTDP) (EC 2.7.4.6), encoded by B790_RS0113275 or ndk.
- ATP + UMP <-> ADP + UDP in the cytosol. UMP Kinase (EC 2.7.4.14, 2.7.4.22, 2.7.4.4), encoded by (B790_RS0105520 or adk) or (gmk or B790_RS0114675).
- Cytidine + ITP(3-) -> CMP + H+ + IDP(3-) in the cytosol. ITPcytidine 5-phosphotransferase (EC 2.7.4.14), encoded by cmk or B790_RS0102385.
- ATP + IDP(3-) <-> ADP + ITP(3-) in the cytosol. Nucleoside-Diphosphate Kinase (ATP:IDP) (EC 2.7.4.6), encoded by B790_RS0113275 or ndk.

Genes: 1221294.3.1096_17.peg, adk, B790_RS0105520, B790_RS0111135, B790_RS0102215, coaE, B790_RS0112395, B790_RS0104100, DY143_RS01125, 1221294.3.1117_9.peg, 1221294.3.966.peg, B790_RS0116400, B790_RS0102265, B790_RS0107860, B790_RS0108270, WP_005048286.1, B790_RS0105295, cmk, B790_RS0102385, DY143_RS03860, B790_RS0106830, add, B790_RS0104920, B790_RS0107430, dcd, B790_RS0114675, gmk, thiL, B790_RS0111430, tmk, B790_RS0116020, 1221294.3.1667_17.peg, 1221294.3.3048_17.peg, B790_RS0110785, B790_RS0110790, 1221294.3.2795_19.peg, 1221294.3.3520_19.peg, mutM, B790_RS0113275, ndk, 1221294.3.2611_16.peg, B790_RS0101105, DY143_RS12160, B790_RS0114685, B790_RS0100840, B790_RS0107650, B790_RS0107640, 1221294.3.1118_10.peg, 1221294.3.2571_20.peg, B790_RS0112500

Subsystem: Nucleotide interconversion